One subsystem of AGORA2 Escherichia coli P0305260 13, a genome-scale metabolic model of Escherichia coli P0305260 13, version 2.01: 1142 reactions (part 2 of 6).

reaction | equation | compartment | EC | gene rule | PMID
2-oxoglutarate reversible transport via symport, periplasmatic | 2-Oxoglutarate [periplasm] + H+ [periplasm] <-> 2-Oxoglutarate [cytosol] + H+ [cytosol] | several | - | - | -
L-alanyl-L-aspartate diffusion extracellular to periplasm | L-alanyl-L-aspartate [extracellular space] <-> L-alanyl-L-aspartate [periplasm] | several | - | - | -
L-alanyl-L-aspartate transport via ABC system, periplasmatic | L-alanyl-L-aspartate [periplasm] + ATP [cytosol] + H2O [cytosol] -> ADP [cytosol] + L-alanyl-L-aspartate [cytosol] + H+ [cytosol] + phosphate [cytosol] | several | - | - | -
L-alanyl-L-glutamine diffusion extracellular to periplasm | L-alanyl-L-glutamine [extracellular space] <-> L-alanyl-L-glutamine [periplasm] | several | - | - | -
L-alanyl-L-glutamine transport via ABC system, periplasmatic | L-alanyl-L-glutamine [periplasm] + ATP [cytosol] + H2O [cytosol] -> ADP [cytosol] + L-alanyl-L-glutamine [cytosol] + H+ [cytosol] + phosphate [cytosol] | several | - | - | -
L-alanyl-L-glutamate diffusion extracellular to periplasm | L-alanyl-L-glutamate [extracellular space] <-> L-alanyl-L-glutamate [periplasm] | several | - | - | -
L-alanyl-L-glutamate transport via ABC system, periplasmatic | L-alanyl-L-glutamate [periplasm] + ATP [cytosol] + H2O [cytosol] -> ADP [cytosol] + L-alanyl-L-glutamate [cytosol] + H+ [cytosol] + phosphate [cytosol] | several | - | - | -
L-alanylglycine diffusion extracellular to periplasm | L-alanylglycine [extracellular space] <-> L-alanylglycine [periplasm] | several | - | - | -
L-alanylglycine transport via ABC system, periplasmatic | L-alanylglycine [periplasm] + ATP [cytosol] + H2O [cytosol] -> ADP [cytosol] + L-alanylglycine [cytosol] + H+ [cytosol] + phosphate [cytosol] | several | - | - | -
L-alanyl-L-histidine diffusion extracellular to periplasm | L-alanyl-L-histidine [extracellular space] <-> L-alanyl-L-histidine [periplasm] | several | - | - | -
L-alanyl-L-histidine transport via ABC system, periplasmatic | L-alanyl-L-histidine [periplasm] + ATP [cytosol] + H2O [cytosol] -> ADP [cytosol] + L-alanyl-L-histidine [cytosol] + H+ [cytosol] + phosphate [cytosol] | several | - | - | -
L-alanyl-L-leucine diffusion extracellular to periplasm | L-alanyl-L-leucine [extracellular space] <-> L-alanyl-L-leucine [periplasm] | several | - | - | -
L-alanyl-L-leucine transport via ABC system, periplasmatic | L-alanyl-L-leucine [periplasm] + ATP [cytosol] + H2O [cytosol] -> ADP [cytosol] + L-alanyl-L-leucine [cytosol] + H+ [cytosol] + phosphate [cytosol] | several | - | - | -
L-alanyl-L-threonine diffusion extracellular to periplasm | L-alanyl-L-threonine [extracellular space] <-> L-alanyl-L-threonine [periplasm] | several | - | - | -
L-alanyl-L-threonine transport via ABC system, periplasmatic | L-alanyl-L-threonine [periplasm] + ATP [cytosol] + H2O [cytosol] -> ADP [cytosol] + L-alanyl-L-threonine [cytosol] + H+ [cytosol] + phosphate [cytosol] | several | - | - | -
D-alanine diffusion extracellular to periplasm | D-alanine [extracellular space] <-> D-alanine [periplasm] | several | - | - | -
D-Alanine Transport via Proton Symport, periplasmatic | D-alanine [periplasm] + H+ [periplasm] <-> D-alanine [cytosol] + H+ [cytosol] | several | - | - | -
L-alanine diffusion extracellular to periplasm | L-alanine [extracellular space] <-> L-alanine [periplasm] | several | - | - | -
Transport of Alanine via Pat4, periplasmatic | L-alanine [periplasm] <-> L-alanine [cytosol] | several | - | - | -
L-alanine transport in via proton symport, periplasmatic | L-alanine [periplasm] + H+ [periplasm] -> L-alanine [cytosol] + H+ [cytosol] | several | - | - | -
Allantoin diffusion extracellular to periplasm | Allantoin [extracellular space] <-> Allantoin [periplasm] | several | - | - | -
Allatoin transport in via proton symport, periplasmatic | Allantoin [periplasm] + H+ [periplasm] <-> Allantoin [cytosol] + H+ [cytosol] | several | - | - | -
4-Hydroxyalprazolam Glucuronide diffusion extracellular to periplasm | 4-Hydroxyalprazolam Glucuronide [extracellular space] <-> 4-Hydroxyalprazolam Glucuronide [periplasm] | several | - | - | -
Glucuronate transport in via proton symport 4-Hydroxyalprazolam Glucuronide, periplasmatic | 4-Hydroxyalprazolam Glucuronide [periplasm] + H+ [periplasm] -> 4-Hydroxyalprazolam Glucuronide [cytosol] + H+ [cytosol] | several | - | - | -
beta-glucuronidase reaction product export 4-Hydroxyalprazolam, periplasmatic | 4-Hydroxyalprazolam [cytosol] -> 4-Hydroxyalprazolam [periplasm] | several | - | - | -
4-Hydroxyalprazolam diffusion extracellular to periplasm | 4-Hydroxyalprazolam [extracellular space] <-> 4-Hydroxyalprazolam [periplasm] | several | - | - | -
Alpha-Hydroxyalprazolam Glucuronide diffusion extracellular to periplasm | Alpha-Hydroxyalprazolam Glucuronide [extracellular space] <-> Alpha-Hydroxyalprazolam Glucuronide [periplasm] | several | - | - | -
Glucuronate transport in via proton symport Alpha-Hydroxyalprazolam Glucuronide, periplasmatic | Alpha-Hydroxyalprazolam Glucuronide [periplasm] + H+ [periplasm] -> Alpha-Hydroxyalprazolam Glucuronide [cytosol] + H+ [cytosol] | several | - | - | -
beta-glucuronidase reaction product export Alpha-Hydroxyalprazolam, periplasmatic | Alpha-Hydroxyalprazolam [cytosol] -> Alpha-Hydroxyalprazolam [periplasm] | several | - | - | -
Alpha-Hydroxyalprazolam diffusion extracellular to periplasm | Alpha-Hydroxyalprazolam [extracellular space] <-> Alpha-Hydroxyalprazolam [periplasm] | several | - | - | -
Desmethylalfentanil Glucuronide (AM14 Glucuronide) diffusion extracellular to periplasm | Desmethylalfentanil Glucuronide (AM14 Glucuronide) [extracellular space] <-> Desmethylalfentanil Glucuronide (AM14 Glucuronide) [periplasm] | several | - | - | -
Glucuronate transport in via proton symport Desmethylalfentanil Glucuronide (AM14 Glucuronide), periplasmatic | Desmethylalfentanil Glucuronide (AM14 Glucuronide) [periplasm] + H+ [periplasm] -> Desmethylalfentanil Glucuronide (AM14 Glucuronide) [cytosol] + H+ [cytosol] | several | - | - | -
beta-glucuronidase reaction product export Desmethylalfentanil (AM14), periplasmatic | Desmethylalfentanil (AM14) [cytosol] -> Desmethylalfentanil (AM14) [periplasm] | several | - | - | -
Desmethylalfentanil (AM14) diffusion extracellular to periplasm | Desmethylalfentanil (AM14) [extracellular space] <-> Desmethylalfentanil (AM14) [periplasm] | several | - | - | -
beta-glucuronidase reaction product export AM1c (cyclosporine), periplasmatic | AM1c (cyclosporine) [cytosol] -> AM1c (cyclosporine) [periplasm] | several | - | - | -
AM1c (cyclosporine) diffusion extracellular to periplasm | AM1c (cyclosporine) [extracellular space] <-> AM1c (cyclosporine) [periplasm] | several | - | - | -
AM1c-glucuronide (cyclosporine) diffusion extracellular to periplasm | AM1c-glucuronide (cyclosporine) [extracellular space] <-> AM1c-glucuronide (cyclosporine) [periplasm] | several | - | - | -
Glucuronate transport in via proton symport AM1c-glucuronide (cyclosporine), periplasmatic | AM1c-glucuronide (cyclosporine) [periplasm] + H+ [periplasm] -> AM1c-glucuronide (cyclosporine) [cytosol] + H+ [cytosol] | several | - | - | -
N-(4-Hydroxyphenyl)Propanamide Glucuronide (AM5 Glucuronide) diffusion extracellular to periplasm | N-(4-Hydroxyphenyl)Propanamide Glucuronide (AM5 Glucuronide) [extracellular space] <-> N-(4-Hydroxyphenyl)Propanamide Glucuronide (AM5 Glucuronide) [periplasm] | several | - | - | -
Glucuronate transport in via proton symport N-(4-Hydroxyphenyl)Propanamide Glucuronide (AM5 Glucuronide), periplasmatic | N-(4-Hydroxyphenyl)Propanamide Glucuronide (AM5 Glucuronide) [periplasm] + H+ [periplasm] -> N-(4-Hydroxyphenyl)Propanamide Glucuronide (AM5 Glucuronide) [cytosol] + H+ [cytosol] | several | - | - | -
beta-glucuronidase reaction product export N-(4-Hydroxyphenyl)Propanamide (AM5), periplasmatic | N-(4-Hydroxyphenyl)Propanamide (AM5) [cytosol] -> N-(4-Hydroxyphenyl)Propanamide (AM5) [periplasm] | several | - | - | -
N-(4-Hydroxyphenyl)Propanamide (AM5) diffusion extracellular to periplasm | N-(4-Hydroxyphenyl)Propanamide (AM5) [extracellular space] <-> N-(4-Hydroxyphenyl)Propanamide (AM5) [periplasm] | several | - | - | -
Desmethylnoralfentanil Glucuronide (AM6 Glucuronide) diffusion extracellular to periplasm | Desmethylnoralfentanil Glucuronide (AM6 Glucuronide) [extracellular space] <-> Desmethylnoralfentanil Glucuronide (AM6 Glucuronide) [periplasm] | several | - | - | -
Glucuronate transport in via proton symport Desmethylnoralfentanil Glucuronide (AM6 Glucuronide), periplasmatic | Desmethylnoralfentanil Glucuronide (AM6 Glucuronide) [periplasm] + H+ [periplasm] -> Desmethylnoralfentanil Glucuronide (AM6 Glucuronide) [cytosol] + H+ [cytosol] | several | - | - | -
beta-glucuronidase reaction product export Desmethylnoralfentanil (AM6), periplasmatic | Desmethylnoralfentanil (AM6) [cytosol] -> Desmethylnoralfentanil (AM6) [periplasm] | several | - | - | -
Desmethylnoralfentanil (AM6) diffusion extracellular to periplasm | Desmethylnoralfentanil (AM6) [extracellular space] <-> Desmethylnoralfentanil (AM6) [periplasm] | several | - | - | -
Carboxylamiodarone Glucuronide (M19) diffusion extracellular to periplasm | Carboxylamiodarone Glucuronide (M19) [extracellular space] <-> Carboxylamiodarone Glucuronide (M19) [periplasm] | several | - | - | -
Glucuronate transport in via proton symport Carboxylamiodarone Glucuronide (M19), periplasmatic | Carboxylamiodarone Glucuronide (M19) [periplasm] + H+ [periplasm] -> Carboxylamiodarone Glucuronide (M19) [cytosol] + H+ [cytosol] | several | - | - | -
beta-glucuronidase reaction product export Carboxylamiodarone (M12), periplasmatic | Carboxylamiodarone (M12) [cytosol] -> Carboxylamiodarone (M12) [periplasm] | several | - | - | -
Carboxylamiodarone (M12) diffusion extracellular to periplasm | Carboxylamiodarone (M12) [extracellular space] <-> Carboxylamiodarone (M12) [periplasm] | several | - | - | -
Amiodarone Glucuronide (M16) diffusion extracellular to periplasm | Amiodarone Glucuronide (M16) [extracellular space] <-> Amiodarone Glucuronide (M16) [periplasm] | several | - | - | -
Glucuronate transport in via proton symport Amiodarone Glucuronide (M16), periplasmatic | Amiodarone Glucuronide (M16) [periplasm] + H+ [periplasm] -> Amiodarone Glucuronide (M16) [cytosol] + H+ [cytosol] | several | - | - | -
beta-glucuronidase reaction product export Amiodarone, periplasmatic | Amiodarone [cytosol] -> Amiodarone [periplasm] | several | - | - | -
Amiodarone diffusion extracellular to periplasm | Amiodarone [extracellular space] <-> Amiodarone [periplasm] | several | - | - | -
Amantadine M6 Glucuronide diffusion extracellular to periplasm | Amantadine M6 Glucuronide [extracellular space] <-> Amantadine M6 Glucuronide [periplasm] | several | - | - | -
Glucuronate transport in via proton symport Amantadine M6 Glucuronide, periplasmatic | Amantadine M6 Glucuronide [periplasm] + H+ [periplasm] -> Amantadine M6 Glucuronide [cytosol] + H+ [cytosol] | several | - | - | -
beta-glucuronidase reaction product export Oxidation Product Of M3 M6, periplasmatic | Oxidation Product Of M3 M6 [cytosol] -> Oxidation Product Of M3 M6 [periplasm] | several | - | - | -
Oxidation Product Of M3 M6 diffusion extracellular to periplasm | Oxidation Product Of M3 M6 [extracellular space] <-> Oxidation Product Of M3 M6 [periplasm] | several | - | - | -
4-Aminobenzoylglycine Glucuronide diffusion extracellular to periplasm | 4-Aminobenzoylglycine Glucuronide [extracellular space] <-> 4-Aminobenzoylglycine Glucuronide [periplasm] | several | - | - | -
Glucuronate transport in via proton symport 4-Aminobenzoylglycine Glucuronide, periplasmatic | 4-Aminobenzoylglycine Glucuronide [periplasm] + H+ [periplasm] -> 4-Aminobenzoylglycine Glucuronide [cytosol] + H+ [cytosol] | several | - | - | -
beta-glucuronidase reaction product export 4-Aminobenzoylglycine, periplasmatic | 4-Aminobenzoylglycine [cytosol] -> 4-Aminobenzoylglycine [periplasm] | several | - | - | -
4-Aminobenzoylglycine diffusion extracellular to periplasm | 4-Aminobenzoylglycine [extracellular space] <-> 4-Aminobenzoylglycine [periplasm] | several | - | - | -
7-Amino Nitrozepam diffusion extracellular to periplasm | 7-Amino Nitrozepam [extracellular space] <-> 7-Amino Nitrozepam [periplasm] | several | - | - | -
L-arabinose diffusion extracellular to periplasm | L-arabinose [extracellular space] <-> L-arabinose [periplasm] | several | - | - | -
L-arabinose transport via ABC system, periplasmatic | L-arabinose [periplasm] + ATP [cytosol] + H2O [cytosol] -> ADP [cytosol] + L-arabinose [cytosol] + H+ [cytosol] + phosphate [cytosol] | several | 3.6.3.17 | - | -
Arbutin diffusion extracellular to periplasm | Arbutin [extracellular space] <-> Arbutin [periplasm] | several | - | - | -
arbutin transport via PEP:Pyr PTS, periplasmatic | Arbutin [periplasm] + Phosphoenolpyruvate [cytosol] -> Arbutin 6-phosphate [cytosol] + Pyruvate [cytosol] | several | - | - | -
L-arginine diffusion extracellular to periplasm | L-arginine [extracellular space] <-> L-arginine [periplasm] | several | - | - | -
Y+Lat2 Utilized Transport, periplasmatic | L-arginine [periplasm] + Ornithine [cytosol] <-> L-arginine [cytosol] + Ornithine [periplasm] | several | - | - | -
ornithine transport via ABC system, periplasmatic | ATP [cytosol] + H2O [cytosol] + Ornithine [periplasm] -> ADP [cytosol] + H+ [cytosol] + Ornithine [cytosol] + phosphate [cytosol] | several | 3.6.3.21 | - | -
putrescine/ornithine antiporter, periplasmatic | Ornithine [cytosol] + Putrescine [periplasm] <-> Ornithine [periplasm] + Putrescine [cytosol] | several | - | - | -
Ornithine diffusion extracellular to periplasm | Ornithine [extracellular space] <-> Ornithine [periplasm] | several | - | - | -
putrescine excretion (cytosol to extracellular), periplasmatic | Putrescine [cytosol] -> Putrescine [periplasm] | several | - | - | -
Putrescine-ABC transport, periplasmatic | ATP [cytosol] + H2O [cytosol] + Putrescine [periplasm] -> ADP [cytosol] + H+ [cytosol] + phosphate [cytosol] + Putrescine [cytosol] | several | 3.6.3.31 | - | -
putrescine transport in via proton symport, periplasmatic | H+ [periplasm] + Putrescine [periplasm] -> H+ [cytosol] + Putrescine [cytosol] | several | - | - | -
Putrescine diffusion extracellular to periplasm | Putrescine [extracellular space] <-> Putrescine [periplasm] | several | - | - | -
L-asparagine diffusion extracellular to periplasm | L-asparagine [extracellular space] <-> L-asparagine [periplasm] | several | - | - | -
L-asparagine reversible transport via proton symport, periplasmatic | L-asparagine [periplasm] + H+ [periplasm] <-> L-asparagine [cytosol] + H+ [cytosol] | several | - | - | -
arsenite diffusion extracellular to periplasm | arsenite [extracellular space] <-> arsenite [periplasm] | several | - | - | -
arsenite transport via diffusion, periplasmatic | arsenite [periplasm] <-> arsenite [cytosol] | several | - | - | -
arsenate diffusion extracellular to periplasm | arsenate [extracellular space] <-> arsenate [periplasm] | several | - | - | -
Arsenate transport via permease, periplasmatic | arsenate [periplasm] <-> arsenate [cytosol] | several | - | - | -
L-aspartate diffusion extracellular to periplasm | L-aspartate [extracellular space] <-> L-aspartate [periplasm] | several | - | - | -
L-aspartate transport via ABC system, periplasmatic | L-aspartate [periplasm] + ATP [cytosol] + H2O [cytosol] -> ADP [cytosol] + L-aspartate [cytosol] + H+ [cytosol] + phosphate [cytosol] | several | 3.6.3.21 | - | -
Aspartate transport via proton symport (2 H) irreversible, periplasmatic | L-aspartate [periplasm] + 2 H+ [periplasm] -> L-aspartate [cytosol] + 2 H+ [cytosol] | several | - | - | -
L-asparate transport via proton symport (3 H), periplasmatic | L-aspartate [periplasm] + 3 H+ [periplasm] -> L-aspartate [cytosol] + 3 H+ [cytosol] | several | - | - | -
beta-glucuronidase reaction product export atorvastatin-acid, periplasmatic | atorvastatin-acid [cytosol] -> atorvastatin-acid [periplasm] | several | - | - | -
atorvastatin-acid diffusion extracellular to periplasm | atorvastatin-acid [extracellular space] <-> atorvastatin-acid [periplasm] | several | - | - | -
atorvastatin-acyl-glucuronide / G2 diffusion extracellular to periplasm | atorvastatin-acyl-glucuronide / G2 [extracellular space] <-> atorvastatin-acyl-glucuronide / G2 [periplasm] | several | - | - | -
Glucuronate transport in via proton symport atorvastatin-acyl-glucuronide / G2, periplasmatic | atorvastatin-acyl-glucuronide / G2 [periplasm] + H+ [periplasm] -> atorvastatin-acyl-glucuronide / G2 [cytosol] + H+ [cytosol] | several | - | - | -
atorvastatin-ether-glucuronide -G1 diffusion extracellular to periplasm | atorvastatin-ether-glucuronide -G1 [extracellular space] <-> atorvastatin-ether-glucuronide -G1 [periplasm] | several | - | - | -
Glucuronate transport in via proton symport atorvastatin-ether-glucuronide -G1, periplasmatic | atorvastatin-ether-glucuronide -G1 [periplasm] + H+ [periplasm] -> atorvastatin-ether-glucuronide -G1 [cytosol] + H+ [cytosol] | several | - | - | -
atorvastatin-lactone-ether-glucuronide / G3 diffusion extracellular to periplasm | atorvastatin-lactone-ether-glucuronide / G3 [extracellular space] <-> atorvastatin-lactone-ether-glucuronide / G3 [periplasm] | several | - | - | -
Glucuronate transport in via proton symport atorvastatin-lactone-ether-glucuronide / G3, periplasmatic | atorvastatin-lactone-ether-glucuronide / G3 [periplasm] + H+ [periplasm] -> atorvastatin-lactone-ether-glucuronide / G3 [cytosol] + H+ [cytosol] | several | - | - | -
beta-glucuronidase reaction product export atorvastatin-lactone, periplasmatic | atorvastatin-lactone [cytosol] -> atorvastatin-lactone [periplasm] | several | - | - | -
atorvastatin-lactone diffusion extracellular to periplasm | atorvastatin-lactone [extracellular space] <-> atorvastatin-lactone [periplasm] | several | - | - | -
Bis-(P-Hydroxy-Phenyl)-Pyridyl-2-Methane Glucuronide diffusion extracellular to periplasm | Bis-(P-Hydroxy-Phenyl)-Pyridyl-2-Methane Glucuronide [extracellular space] <-> Bis-(P-Hydroxy-Phenyl)-Pyridyl-2-Methane Glucuronide [periplasm] | several | - | - | -
Glucuronate transport in via proton symport Bis-(P-Hydroxy-Phenyl)-Pyridyl-2-Methane Glucuronide, periplasmatic | Bis-(P-Hydroxy-Phenyl)-Pyridyl-2-Methane Glucuronide [periplasm] + H+ [periplasm] -> Bis-(P-Hydroxy-Phenyl)-Pyridyl-2-Methane Glucuronide [cytosol] + H+ [cytosol] | several | - | - | -
beta-glucuronidase reaction product export (Bis-(P-Hydroxyphenyl)-Pyridyl-2-Methane, periplasmatic | (Bis-(P-Hydroxyphenyl)-Pyridyl-2-Methane [cytosol] -> (Bis-(P-Hydroxyphenyl)-Pyridyl-2-Methane [periplasm] | several | - | - | -
(Bis-(P-Hydroxyphenyl)-Pyridyl-2-Methane diffusion extracellular to periplasm | (Bis-(P-Hydroxyphenyl)-Pyridyl-2-Methane [extracellular space] <-> (Bis-(P-Hydroxyphenyl)-Pyridyl-2-Methane [periplasm] | several | - | - | -
beta-glucuronidase reaction product export BILR 355, periplasmatic | BILR 355 [cytosol] -> BILR 355 [periplasm] | several | - | - | -
BILR 355 diffusion extracellular to periplasm | BILR 355 [extracellular space] <-> BILR 355 [periplasm] | several | - | - | -
BILR M10 diffusion extracellular to periplasm | BILR M10 [extracellular space] <-> BILR M10 [periplasm] | several | - | - | -
Glucuronate transport in via proton symport BILR M10, periplasmatic | BILR M10 [periplasm] + H+ [periplasm] -> BILR M10 [cytosol] + H+ [cytosol] | several | - | - | -
BILR M12 diffusion extracellular to periplasm | BILR M12 [extracellular space] <-> BILR M12 [periplasm] | several | - | - | -
Glucuronate transport in via proton symport BILR M12, periplasmatic | BILR M12 [periplasm] + H+ [periplasm] -> BILR M12 [cytosol] + H+ [cytosol] | several | - | - | -
beta-glucuronidase reaction product export BILR M14, periplasmatic | BILR M14 [cytosol] -> BILR M14 [periplasm] | several | - | - | -
BILR M14 diffusion extracellular to periplasm | BILR M14 [extracellular space] <-> BILR M14 [periplasm] | several | - | - | -
BILR M15 diffusion extracellular to periplasm | BILR M15 [extracellular space] <-> BILR M15 [periplasm] | several | - | - | -
Glucuronate transport in via proton symport BILR M15, periplasmatic | BILR M15 [periplasm] + H+ [periplasm] -> BILR M15 [cytosol] + H+ [cytosol] | several | - | - | -
BILR M16 diffusion extracellular to periplasm | BILR M16 [extracellular space] <-> BILR M16 [periplasm] | several | - | - | -
Glucuronate transport in via proton symport BILR M16, periplasmatic | BILR M16 [periplasm] + H+ [periplasm] -> BILR M16 [cytosol] + H+ [cytosol] | several | - | - | -
beta-glucuronidase reaction product export BILR M7, periplasmatic | BILR M7 [cytosol] -> BILR M7 [periplasm] | several | - | - | -
BILR M7 diffusion extracellular to periplasm | BILR M7 [extracellular space] <-> BILR M7 [periplasm] | several | - | - | -
Bosentan Glucuronide diffusion extracellular to periplasm | Bosentan Glucuronide [extracellular space] <-> Bosentan Glucuronide [periplasm] | several | - | - | -
Glucuronate transport in via proton symport Bosentan Glucuronide, periplasmatic | Bosentan Glucuronide [periplasm] + H+ [periplasm] -> Bosentan Glucuronide [cytosol] + H+ [cytosol] | several | - | - | -
beta-glucuronidase reaction product export Bosentan, periplasmatic | Bosentan [cytosol] -> Bosentan [periplasm] | several | - | - | -
Bosentan diffusion extracellular to periplasm | Bosentan [extracellular space] <-> Bosentan [periplasm] | several | - | - | -
Biotin diffusion extracellular to periplasm | Biotin [extracellular space] <-> Biotin [periplasm] | several | - | - | -
Biotin uptake via permease (reversible), periplasmatic | Biotin [periplasm] <-> Biotin [cytosol] | several | - | - | -
butanesulfonate diffusion extracellular to periplasm | butanesulfonate [extracellular space] <-> butanesulfonate [periplasm] | several | - | - | -
butanesulfonate transport via ABC system, periplasmatic | ATP [cytosol] + butanesulfonate [periplasm] + H2O [cytosol] -> ADP [cytosol] + butanesulfonate [cytosol] + H+ [cytosol] + phosphate [cytosol] | several | - | - | -
butyrate diffusion extracellular to periplasm | Butyrate [extracellular space] <-> Butyrate [periplasm] | several | - | - | -
Butyrate Transport via Proton Symport, Reversible, periplasmatic | Butyrate [periplasm] + H+ [periplasm] <-> Butyrate [cytosol] + H+ [cytosol] | several | - | - | -
Benzamide transport via proton symport, periplasm | Benzamide [periplasm] + H+ [periplasm] <-> Benzamide [cytosol] + H+ [cytosol] | several | - | - | -
Benzoic Acid Glucuronide diffusion extracellular to periplasm | Benzoic Acid Glucuronide [extracellular space] <-> Benzoic Acid Glucuronide [periplasm] | several | - | - | -
Glucuronate transport in via proton symport Benzoic Acid Glucuronide, periplasmatic | Benzoic Acid Glucuronide [periplasm] + H+ [periplasm] -> Benzoic Acid Glucuronide [cytosol] + H+ [cytosol] | several | - | - | -
beta-glucuronidase reaction product export Benzoate, periplasmatic | benzoate [cytosol] -> benzoate [periplasm] | several | - | - | -
benzoate diffusion extracellular to periplasm | benzoate [extracellular space] <-> benzoate [periplasm] | several | - | - | -
chenodeoxycholate diffusion extracellular to periplasm | chenodeoxycholate [extracellular space] <-> chenodeoxycholate [periplasm] | several | - | - | -
Bile acid transport, chenodeoxycholate, periplasmatic | chenodeoxycholate [periplasm] + H+ [periplasm] <-> chenodeoxycholate [cytosol] + H+ [cytosol] | several | - | - | -
calcium(2+) diffusion extracellular to periplasm | calcium(2+) [extracellular space] <-> calcium(2+) [periplasm] | several | 3.6.3.8 | - | -
Calcium transport via proton antiport, irreversible, periplasmatic | calcium(2+) [periplasm] + H+ [cytosol] -> calcium(2+) [cytosol] + H+ [periplasm] | several | - | - | -
S-carboxy ibuprofen glucuronide diffusion extracellular to periplasm | S-carboxy ibuprofen glucuronide [extracellular space] <-> S-carboxy ibuprofen glucuronide [periplasm] | several | - | - | -
Glucuronate transport in via proton symport (in),S-carboxy ibuprofen glucuronide, periplasmatic | S-carboxy ibuprofen glucuronide [periplasm] + H+ [periplasm] -> S-carboxy ibuprofen glucuronide [cytosol] + H+ [cytosol] | several | - | - | -
beta-glucuronidase reaction product export,S-carboxy ibuprofen, periplasmatic | S-carboxy ibuprofen [cytosol] -> S-carboxy ibuprofen [periplasm] | several | - | - | -
S-carboxy ibuprofen diffusion extracellular to periplasm | S-carboxy ibuprofen [extracellular space] <-> S-carboxy ibuprofen [periplasm] | several | - | - | -
Cob(I)alamin diffusion extracellular to periplasm | Cob(I)alamin [extracellular space] <-> Cob(I)alamin [periplasm] | several | - | - | -
Cob(1)alamin transport via ABC system, periplasmatic | ATP [cytosol] + Cob(I)alamin [periplasm] + H2O [cytosol] -> ADP [cytosol] + Cob(I)alamin [cytosol] + H+ [cytosol] + phosphate [cytosol] | several | 3.6.3.33 | - | -
Cobalamin secretion, periplasmatic | Cob(I)alamin [cytosol] -> Cob(I)alamin [periplasm] | several | - | - | -
Cob(II)alamin diffusion extracellular to periplasm | Cob(II)alamin [extracellular space] <-> Cob(II)alamin [periplasm] | several | - | - | -
Cob(II)alamin transport via ABC system, periplasmatic | ATP [cytosol] + Cob(II)alamin [periplasm] + H2O [cytosol] -> ADP [cytosol] + Cob(II)alamin [cytosol] + H+ [cytosol] + phosphate [cytosol] | several | - | - | -
Carbamazepine Glucuronide diffusion extracellular to periplasm | Carbamazepine Glucuronide [extracellular space] <-> Carbamazepine Glucuronide [periplasm] | several | - | - | -
Glucuronate transport in via proton symport Carbamazepine Glucuronide, periplasmatic | Carbamazepine Glucuronide [periplasm] + H+ [periplasm] -> Carbamazepine Glucuronide [cytosol] + H+ [cytosol] | several | - | - | -
beta-glucuronidase reaction product export Carbamazepine, periplasmatic | Carbamazepine [cytosol] -> Carbamazepine [periplasm] | several | - | - | -
Carbamazepine diffusion extracellular to periplasm | Carbamazepine [extracellular space] <-> Carbamazepine [periplasm] | several | - | - | -
cadmium transport out via ABC system, periplasmatic | ATP [cytosol] + Cadmium [cytosol] + H2O [cytosol] -> ADP [cytosol] + Cadmium [periplasm] + H+ [cytosol] + phosphate [cytosol] | several | - | - | -
Cadmium diffusion extracellular to periplasm | Cadmium [extracellular space] <-> Cadmium [periplasm] | several | - | - | -
CD6168 Glucuronide diffusion extracellular to periplasm | CD6168 Glucuronide [extracellular space] <-> CD6168 Glucuronide [periplasm] | several | - | - | -
Glucuronate transport in via proton symport CD6168 Glucuronide, periplasmatic | CD6168 Glucuronide [periplasm] + H+ [periplasm] -> CD6168 Glucuronide [cytosol] + H+ [cytosol] | several | - | - | -
beta-glucuronidase reaction product export CD6168, periplasmatic | CD6168 [cytosol] -> CD6168 [periplasm] | several | - | - | -
CD6168 diffusion extracellular to periplasm | CD6168 [extracellular space] <-> CD6168 [periplasm] | several | - | - | -
L-cysteinylglycine diffusion extracellular to periplasm | L-cysteinylglycine [extracellular space] <-> L-cysteinylglycine [periplasm] | several | - | - | -
L-cysteinylglycine transport via ABC system, periplasmatic | ATP [cytosol] + L-cysteinylglycine [periplasm] + H2O [cytosol] -> ADP [cytosol] + L-cysteinylglycine [cytosol] + H+ [cytosol] + phosphate [cytosol] | several | - | - | -
Chloramphenicol 3-Glucuronide diffusion extracellular to periplasm | Chloramphenicol 3-Glucuronide [extracellular space] <-> Chloramphenicol 3-Glucuronide [periplasm] | several | - | - | -
Glucuronate transport in via proton symport Chloramphenicol 3-Glucuronide, periplasmatic | Chloramphenicol 3-Glucuronide [periplasm] + H+ [periplasm] -> Chloramphenicol 3-Glucuronide [cytosol] + H+ [cytosol] | several | - | - | -
beta-glucuronidase reaction product export Chloramphenicol, periplasmatic | Chloramphenicol [cytosol] -> Chloramphenicol [periplasm] | several | - | - | -
Chloramphenicol diffusion extracellular to periplasm | Chloramphenicol [extracellular space] <-> Chloramphenicol [periplasm] | several | - | - | -
Cholate diffusion extracellular to periplasm | Cholate [extracellular space] <-> Cholate [periplasm] | several | - | - | -
Bile acid transport, cholate, periplasmatic | Cholate [periplasm] + H+ [periplasm] <-> Cholate [cytosol] + H+ [cytosol] | several | - | - | -
Choline diffusion extracellular to periplasm | Choline [extracellular space] <-> Choline [periplasm] | several | - | - | -
choline transport via proton symport, reversible, periplasmatic | Choline [periplasm] + H+ [periplasm] <-> Choline [cytosol] + H+ [cytosol] | several | - | - | -
Citrate diffusion extracellular to periplasm | Citrate [extracellular space] <-> Citrate [periplasm] | several | - | - | -
Citrate transport via succinate antiport, periplasmatic | Citrate [periplasm] + Succinate [cytosol] <-> Citrate [cytosol] + Succinate [periplasm] | several | - | - | -
succinate transport via proton symport (2 H), periplasmatic | 2 H+ [periplasm] + Succinate [periplasm] -> 2 H+ [cytosol] + Succinate [cytosol] | several | - | - | -
Succinate transport via diffusion, periplasmatic | Succinate [cytosol] <-> Succinate [periplasm] | several | - | - | -
Succintate transport via proton symport (3 H), periplasmatic | 3 H+ [periplasm] + Succinate [periplasm] -> 3 H+ [cytosol] + Succinate [cytosol] | several | - | - | -
Succinate diffusion extracellular to periplasm | Succinate [extracellular space] <-> Succinate [periplasm] | several | - | - | -
Carboxycelecoxib Glucuronide diffusion extracellular to periplasm | Carboxycelecoxib Glucuronide [extracellular space] <-> Carboxycelecoxib Glucuronide [periplasm] | several | - | - | -
Glucuronate transport in via proton symport Carboxycelecoxib Glucuronide, periplasmatic | Carboxycelecoxib Glucuronide [periplasm] + H+ [periplasm] -> Carboxycelecoxib Glucuronide [cytosol] + H+ [cytosol] | several | - | - | -
beta-glucuronidase reaction product export Carboxycelecoxib, periplasmatic | Carboxycelecoxib [cytosol] -> Carboxycelecoxib [periplasm] | several | - | - | -
Carboxycelecoxib diffusion extracellular to periplasm | Carboxycelecoxib [extracellular space] <-> Carboxycelecoxib [periplasm] | several | - | - | -
Celecoxib Glucuronide diffusion extracellular to periplasm | Celecoxib Glucuronide [extracellular space] <-> Celecoxib Glucuronide [periplasm] | several | - | - | -
Glucuronate transport in via proton symport Celecoxib Glucuronide, periplasmatic | Celecoxib Glucuronide [periplasm] + H+ [periplasm] -> Celecoxib Glucuronide [cytosol] + H+ [cytosol] | several | - | - | -
beta-glucuronidase reaction product export Celecoxib, periplasmatic | Celecoxib [cytosol] -> Celecoxib [periplasm] | several | - | - | -
Celecoxib diffusion extracellular to periplasm | Celecoxib [extracellular space] <-> Celecoxib [periplasm] | several | - | - | -
beta-glucuronidase reaction product export Clopidogrel Carboxylic Acid, periplasmatic | Clopidogrel Carboxylic Acid [cytosol] -> Clopidogrel Carboxylic Acid [periplasm] | several | - | - | -
Clopidogrel Carboxylic Acid diffusion extracellular to periplasm | Clopidogrel Carboxylic Acid [extracellular space] <-> Clopidogrel Carboxylic Acid [periplasm] | several | - | - | -
Clopidogrel Acyl-Beta-D-Glucuronide diffusion extracellular to periplasm | Clopidogrel Acyl-Beta-D-Glucuronide [extracellular space] <-> Clopidogrel Acyl-Beta-D-Glucuronide [periplasm] | several | - | - | -
Glucuronate transport in via proton symport Clopidogrel Acyl-Beta-D-Glucuronide, periplasmatic | Clopidogrel Acyl-Beta-D-Glucuronide [periplasm] + H+ [periplasm] -> Clopidogrel Acyl-Beta-D-Glucuronide [cytosol] + H+ [cytosol] | several | - | - | -
Chloride diffusion extracellular to periplasm | Chloride [extracellular space] <-> Chloride [periplasm] | several | - | - | -
Major Facilitator(MFS) TCDB:2.A.1.14.6, periplasmatic | Chloride [periplasm] <-> Chloride [cytosol] | several | - | - | -
carbon dioxide diffusion extracellular to periplasm | CO2 [extracellular space] <-> CO2 [periplasm] | several | - | - | -
CO2 Transporter via Diffusion, periplasmatic | CO2 [periplasm] <-> CO2 [cytosol] | several | - | - | -
Co2+ diffusion extracellular to periplasm | Co2+ [extracellular space] <-> Co2+ [periplasm] | several | - | - | -
cobalt transport in/out via permease (no H+), periplasmatic | Co2+ [cytosol] <-> Co2+ [periplasm] | several | - | - | -
beta-glucuronidase reaction product export cerivastatin-M1, periplasmatic | cerivastatin-M1 [cytosol] -> cerivastatin-M1 [periplasm] | several | - | - | -
cerivastatin-M1 diffusion extracellular to periplasm | cerivastatin-M1 [extracellular space] <-> cerivastatin-M1 [periplasm] | several | - | - | -
beta-glucuronidase reaction product export cerivastatin-M23, periplasmatic | cerivastatin-M23 [cytosol] -> cerivastatin-M23 [periplasm] | several | - | - | -
cerivastatin-M23 diffusion extracellular to periplasm | cerivastatin-M23 [extracellular space] <-> cerivastatin-M23 [periplasm] | several | - | - | -
cytosine diffusion extracellular to periplasm | cytosine [extracellular space] <-> cytosine [periplasm] | several | - | - | -
cytosine transport in via proton symport, periplasmatic | cytosine [periplasm] + H+ [periplasm] -> cytosine [cytosol] + H+ [cytosol] | several | - | - | -
crotonobetaine diffusion extracellular to periplasm | crotonobetaine [extracellular space] <-> crotonobetaine [periplasm] | several | - | - | -
Crotonobetaine transport, periplasmatic | crotonobetaine [cytosol] -> crotonobetaine [periplasm] | several | - | - | -
Cu2+ diffusion extracellular to periplasm | Cu2+ [extracellular space] <-> Cu2+ [periplasm] | several | - | - | -
Copper transport via ABC system, periplasmatic | ATP [cytosol] + Cu2+ [periplasm] + H2O [cytosol] -> ADP [cytosol] + Cu2+ [cytosol] + H+ [cytosol] + phosphate [cytosol] | several | - | - | -
Copper export via ATPase, periplasmatic | ATP [cytosol] + Cu2+ [cytosol] + H2O [cytosol] -> ADP [cytosol] + Cu2+ [periplasm] + H+ [cytosol] + phosphate [cytosol] | several | - | - | -

Subsystem: Transport, periplasmatic